Folate biosynthesis in Fusobacterium vincentii ChDC F8
Subsystem of 1307427.5 (emmamglass/Bacterial_Pathogens_GENRE_Database), a genome-scale metabolic model of Fusobacterium vincentii ChDC F8. It holds 16 reactions and 12 genes.
The model file names no subsystems; reactions are grouped by the subsystem or pathway that their identifiers have in BiGG, VMH, KEGG or MetaCyc, so a group may be only a fragment of its pathway.
Gene identifiers with a prefix, such as fnc:HMPREF0946_01811, appear to be sequence matches in KEGG and can belong to other species.

- H2O + GTP => Formamidopyrimidine nucleoside triphosphate + H+ in the cytosol. Gtp 8,9-Hydrolase (EC 3.5.4.16), encoded by fnc:HMPREF0946_01811 or fnc:HMPREF0946_00775.
- H2O + Formamidopyrimidine nucleoside triphosphate <=> 2,5-Diaminopyrimidine nucleoside triphosphate + Formate + H+ in the cytosol. Formamidopyrimidine Nucleoside Triphosphate Amidohydrolase (EC 3.5.4.16), encoded by fnc:HMPREF0946_01811 or fnc:HMPREF0946_00775.
- 2,5-Diaminopyrimidine nucleoside triphosphate <=> 2,5-Diamino-6-(5'-triphosphoryl-3',4'-trihydroxy-2'-oxopentyl)- amino-4-oxopyrimidine in the cytosol. 2,5-Diaminopyrimidine Nucleoside Triphosphate Mutase (EC 3.5.4.16), encoded by fnc:HMPREF0946_01811 or fnc:HMPREF0946_00775.
- 2,5-Diamino-6-(5'-triphosphoryl-3',4'-trihydroxy-2'-oxopentyl)- amino-4-oxopyrimidine => 7,8-Dihydroneopterin 3'-triphosphate + H2O in the cytosol. 2-Amino-4-Hydroxy-6-(Erythro-1,2,3-Trihydroxypropyl) Dihydropteridine Triphosphate Hydrolase (EC 3.5.4.16), encoded by fnc:HMPREF0946_01811 or fnc:HMPREF0946_00775.
- H2O + 7,8-Dihydroneopterin 3'-triphosphate => Dihydroneopterin phosphate + PPi + H+ in the cytosol. Dihydroneopterin triphosphate pyrophosphatase (EC 3.6.1.-, 3.6.1.67), encoded by pdag:4362423_00133.
- 2 NADP + Base Q <=> 7-Cyano-7-deazaguanine + 2 NADPH + 3 H+ in the cytosol. 7-Aminomethyl-7-Carbaguanine:Nadp+ Oxidoreductase (EC 1.7.1.13), encoded by lcj:NCTC11976_01123.
- H2O + GTP => 8-amino-2,12,12-trihydroxy-4,4a,5a,6,9,10,11,11a,12,12a-decahydro-[1,3,2]dioxaphosphinino[4',5':5,6]pyrano[3,2-g]pteridine 2-oxide + PPi + H+ in the cytosol. Molybdenum Cofactor Biosynthesis Protein 1 (EC 4.1.99.18), encoded by peg:E5R92_02260.
- L-Glutamine + Chorismate <=> L-Glutamate + ADC in the cytosol. Aminodeoxychorismate Synthase (EC 2.6.1.85), encoded by fus:HMPREF0409_01838 or fnu:FN1731.
- ATP + L-Glutamate + Tetrahydrofolate <=> THF-L-glutamate + ADP + Phosphate + H+ in the cytosol. Folylpolyglutamate synthase (EC 6.3.2.17), encoded by fus:HMPREF0409_00741 or erm:EYR00_09860.
- ATP + L-Glutamate <=> ADP + Phosphate + THF-L-glutamate in the cytosol. Tetrahydrofolyl-[Glu](n):L-glutamate gamma-ligase (ADP-forming) (EC 6.3.2.17), encoded by fus:HMPREF0409_00741 or erm:EYR00_09860.
- Dihydropteroate + ATP + L-Glutamate => Dihydrofolate + ADP + Phosphate + H+ in the cytosol. 7,8-dihydrofolate synthetase (EC 6.3.2.12, 6.3.2.17), encoded by fus:HMPREF0409_00741 or erm:EYR00_09860.
- ADC => Pyruvate + ABEE + H+ in the cytosol. Aminodeoxychorismate Lyase (EC 4.1.3.38), encoded by fnc:HMPREF0946_01321.
- 2-Amino-4-hydroxy-6-hydroxymethyl-7-8-dihydropteridinediphosphate + ABEE => PPi + Dihydropteroate in the cytosol. (2-amino-4-hydroxy-7,8-dihydropteridin-6-yl)methyl-diphosphate:4-aminobenzoate 2-amino-4-hydroxydihydropteridine-6-methenyltransferase (EC 2.5.1.15), encoded by fnt:HMPREF0405_01542.
- 6-hydroxymethyl dihydropterin + ABEE <=> H2O + Dihydropteroate in the cytosol. 2-Amino-4-hydroxy-6-hydroxymethyl-7,8-dihydropteridine:4- (EC 2.5.1.15), encoded by fnt:HMPREF0405_01542.
- Dihydroneopterin <=> Glycolaldehyde + 6-hydroxymethyl dihydropterin in the cytosol. Dihydroneopterin Aldolase (EC 4.1.2.25), encoded by fnt:HMPREF0405_01543.
- ATP + 6-hydroxymethyl dihydropterin <=> AMP + 2 H+ + 2-Amino-4-hydroxy-6-hydroxymethyl-7-8-dihydropteridinediphosphate in the cytosol. 2-amino-4-hydroxy-6-hydroxymethyldihydropteridine diphosphokinase (EC 2.7.6.3), encoded by fnt:HMPREF0405_01543.

Genes: fnc:HMPREF0946_01321, fus:HMPREF0409_00741, erm:EYR00_09860, fnc:HMPREF0946_01811, fnc:HMPREF0946_00775, fnt:HMPREF0405_01542, lcj:NCTC11976_01123, peg:E5R92_02260, fus:HMPREF0409_01838, fnu:FN1731, pdag:4362423_00133, fnt:HMPREF0405_01543